Pathway: Yersinia infection - Yersinia enterocolitica subsp. palearctica 105.5R(r) (serotype:O:9)
KEGG pathway yep05135
Organism: Yersinia enterocolitica subsp. palearctica 105.5R(r) (serotype:O:9) (Prokaryotes > Bacteria > Enterobacteria > Yersinia)
The steps and any description are KEGG's general ones. This genome's genes are matched to them by orthology.
Class: Human Diseases > Infectious disease: bacterial

[Interactions and regulation (reference wiring, genes placed by orthology)]
  YE105_P0001 [yopQ] indirectly inhibits the complex of YE105_P0011 [yopB] + YE105_P0010 [yopD].

[Genes]
  YE105_C0641: Ig-like domain protein [K13735]
  YE105_P0064: adhesin YadA [K12341]
  YE105_P0083: putative targeted effector protein kinase [K23472; EC 2.7.11.1]
  YE105_P0002: plasmid type III secretion system effector protein [K08599; EC 3.4.22.-]
  YE105_P0052: putative outer membrane virulence protein [K23473]
  YE105_P0046: putative protein-tyrosine phosphatase Yop effector [K23474; EC 3.1.3.48]
  YE105_P0011: YopB transmembrane effector protein [K23475]
  YE105_P0010: translocator protein [K23476]
  YE105_P0001: virulence plasmid protein [K23477]
  YE105_P0007: yop type III secretion system effector protein [K23478]
  YE105_P0085: Yop effector YopP [K08598]
